# Phosphotransferase system (PTS) - Pseudomonas sp. ML2-2023-3
KEGG pathway psml02060
Organism: Pseudomonas sp. ML2-2023-3 (Prokaryotes > Bacteria > other Gammaproteobacteria > Pseudomonas)
Genes are placed on KEGG's reference pathway by orthology. The organism may not use every step.
Only part of this genome's gene assignments is listed here.
Class: Environmental Information Processing > Membrane transport

Interactions and regulation (reference wiring, genes placed by orthology):
  pfkB is linked to beta-D-Fructose 1,6-bisphosphate (relation type not given).
  Nitrogen is linked to ptsN (relation type not given).
  alpha,alpha-Trehalose is linked to treP (relation type not given).
  treP is linked to alpha,alpha'-Trehalose 6-phosphate (relation type not given).

Genes:
  pfkB (V6P94_07125): 1-phosphofructokinase [K00882; EC 2.7.1.56]
  ptsN (V6P94_23150): nitrogen PTS system EIIA component [K02806; EC 2.7.1.-]
  treP (V6P94_08010): trehalose PTS system EIIBC or EIIBCA component [K02819; EC 2.7.1.201]
  ptsP (V6P94_04215): phosphotransferase system, enzyme I, PtsP [K08484; EC 2.7.3.9]
  ptsP (V6P94_07120): multiphosphoryl transfer protein [K23993; EC 2.7.3.9, 2.7.1.202]
  ptsP (V6P94_08025): multiphosphoryl transfer protein [K23993; EC 2.7.3.9, 2.7.1.202]
